One subsystem of AGORA2 Streptococcus agalactiae FSL S3 654, a genome-scale metabolic model of Streptococcus agalactiae FSL S3 654, version 2.01: 19 reactions and 31 genes.

- 5-Dehydro-D-gluconate + H+ + NADPH <-> D-gluconate + NADP+ in the cytosol. 5-dehydro-D-gluconate reductase (EC 1.1.1.69), encoded by dhuD [WP_000139173.1].
- ATP + 2-deoxy-D-ribose -> 2-deoxy-D-ribose 5-phosphate(2-) + ADP + H+ in the cytosol. Deoxyribokinase (EC 2.7.1.15), encoded by SAG0009_RS0109350 or WP_000065862.1.
- 2-deoxy-D-ribose 5-phosphate(2-) <-> Acetaldehyde + Glyceraldehyde 3-phosphate in the cytosol. 2-Deoxy-D-ribose-5-phosphate acetaldehyde-lyase (EC 4.1.2.4), encoded by SAG0009_RS0102005.
- 2-Dehydro-3-deoxy-D-gluconate 6-phosphate <-> Glyceraldehyde 3-phosphate + Pyruvate in the cytosol. 2-dehydro-3-deoxy-D-gluconate-6-phosphate (EC 4.1.2.14), encoded by 1154773.3.1108_1.peg or 1154773.3.1955_1.peg.
- Glyceraldehyde 3-phosphate + Sedoheptulose 7-phosphate <-> D-Erythrose 4-phosphate + D-Fructose 6-phosphate in the cytosol. Transaldolase (EC 2.2.1.2), encoded by 1154773.3.538_41.peg.
- Sedoheptulose 1,7-bisphosphate <-> Dihydroxyacetone phosphate + D-Erythrose 4-phosphate in the cytosol. Sedoheptulose 1,7-bisphosphate D-glyceraldehyde-3-phosphate-lyase (EC 4.1.2.13), encoded by SAG0009_RS0109630.
- D-Erythrose 4-phosphate + D-xylulose 5-phosphate(2-) <-> D-Fructose 6-phosphate + Glyceraldehyde 3-phosphate in the cytosol. Transketolase (EC 2.2.1.1), encoded by 1154773.3.1402_42.peg or 1154773.3.1577_44.peg or 1154773.3.1578_43.peg.
- alpha-D-Ribose 5-phosphate + D-xylulose 5-phosphate(2-) <-> Glyceraldehyde 3-phosphate + Sedoheptulose 7-phosphate in the cytosol. Transketolase (EC 2.2.1.1), encoded by 1154773.3.1402_42.peg or 1154773.3.1577_44.peg or 1154773.3.1578_43.peg.
- ATP + Sedoheptulose 7-phosphate -> ADP + H+ + Sedoheptulose 1,7-bisphosphate in the cytosol. ATPSedoheptulose 7-phosphate 1-phosphotransferase (EC 2.7.1.11), encoded by (SAG0009_RS0103545 or WP_017767829.1) or SAG0009_RS0110020.
- 2-Deoxy-D-ribose 1-phosphate <-> 2-deoxy-D-ribose 5-phosphate(2-) in the cytosol. 2-Deoxy-D-Ribose 1-Phosphate 1, 5-Phosphomutase Ec:5.4.2.7, encoded by WP_025195689.1 or WP_017767803.1 or SAG0009_RS0110565 or SAG0009_RS0102000.
- Sedoheptulose + ATP <-> Sedoheptulose 1-phosphate + ADP + H+ in the cytosol. ATP:Sedoheptulose 1-Phosphotransferase (EC 2.7.1.3), encoded by SAG0009_RS0103500.
- alpha-D-Ribose 1-phosphate <-> alpha-D-Ribose 5-phosphate in the cytosol. Phosphopentomutase (EC 5.4.2.-, 5.4.2.2, 5.4.2.7), encoded by WP_017767803.1 or WP_025195689.1 or SAG0009_RS0102000 or SAG0009_RS0110565.
- ATP + alpha-D-Ribose 5-phosphate <-> AMP + H+ + 5-Phospho-alpha-D-ribose 1-diphosphate in the cytosol. Phosphoribosylpyrophosphate Synthetase (EC 2.7.6.1), encoded by SAG0009_RS0108800 or SAG0009_RS0112110.
- alpha-D-Ribose 5-phosphate <-> D-ribulose 5-phosphate(2-) in the cytosol. Ribose-5-Phosphate Isomerase (EC 5.3.1.6), encoded by 1154773.3.2091_39.peg.
- D-ribulose 5-phosphate(2-) <-> D-xylulose 5-phosphate(2-) in the cytosol. Ribulose 5-Phosphate 3-Epimerase (EC 5.1.3.1), encoded by (SAG0009_RS0111275 or WP_000106175.1) or (SAG0009_RS0110885 or WP_000139158.1).
- phosphate + D-xylulose 5-phosphate(2-) -> Acetyl phosphate + Glyceraldehyde 3-phosphate + H2O in the cytosol. D-Xylulose 5-phosphate D-glyceraldehyde-3-phosphate-lyase (EC 4.1.2.22), encoded by SAG0009_RS0102810 or WP_001288411.1.
- ATP + D-ribose -> ADP + H+ + alpha-D-Ribose 5-phosphate in the cytosol. Ribokinase (EC 2.7.1.15), encoded by SAG0009_RS0109350 or WP_000065862.1.
- ATP + D-ribulose -> ADP + H+ + D-ribulose 5-phosphate(2-) in the cytosol. D-Ribulokinase (EC 2.7.1.47), encoded by SAG0009_RS0109945 or WP_000280430.1.
- ATP + D-xylulose -> ADP + H+ + D-xylulose 5-phosphate(2-) in the cytosol. Xylulokinase (EC 2.7.1.17), encoded by SAG0009_RS0102830.

Subsystem: Pentose phosphate pathway